EMBL GEMs Novosphingobium barchaimii NS277, a genome-scale metabolic model of Novosphingobium barchaimii NS277: subsystems with one or two reactions
The model file names no subsystems; reactions are grouped by the subsystem or pathway that their identifiers have in BiGG, VMH, KEGG or MetaCyc, so a group may be only a fragment of its pathway.

1. 3-oxoadipyl-CoA thiolase, EC 2.3.1.174
   Coenzyme A + 3-Oxoadipyl-CoA → Acetyl-CoA + Succinyl-CoA  (cytosol)
   Genes: WP_058737916.1 or WP_058738013.1
Subsystem: Benzoate degradation

1. Phosphoacetylglucosamine mutase, EC 5.4.2.3
   N-Acetyl-D-glucosamine 6-phosphate ⇌ N-Acetyl-D-glucosamine 1-phosphate  (cytosol)
Subsystem: Aminosugars metabolism

1. [acyl-carrier-protein] phosphodiesterase, EC 3.1.4.14
   Acyl carrier protein + H2O → Apoprotein + H+ + Pantetheine 4'-phosphate  (cytosol)
   Genes: WP_058737095.1
Subsystem: Vitamins & Cofactor Biosynthesis

1. Adenylate kinase (d form)
   DAMP + DATP ⇌ 2 DADP  (cytosol)
   Genes: WP_058735992.1
2. Sulfate adenylyltransferase, EC 2.7.7.4
   ATP + H+ + Sulfate → Adenosine 5'-phosphosulfate + Diphosphate  (cytosol)
   Genes: WP_058736636.1 and WP_058736637.1
Subsystem: Nucleotides

1. 4 amino 5 hydroxymethyl 2 methylpyrimidine synthetase
   5-amino-1-(5-phospho-D-ribosyl)imidazole + H2O → 4-Amino-5-hydroxymethyl-2-methylpyrimidine + Glycolaldehyde + 0.5 O2 + Phosphate  (cytosol)
   Genes: WP_058737105.1
Subsystem: Coenzymes and prosthetic groups

1. Phosphoribosylaminoimidazole carboxylase, EC 4.1.1.21
   5-amino-1-(5-phospho-D-ribosyl)imidazole + CO2 ⇌ 5-amino-1-(5-phospho-D-ribosyl)imidazole-4-carboxylate + H+  (cytosol)
   Genes: WP_058735595.1 and WP_058735596.1
Subsystem: IMP Biosynthesis

1. Alcohol dehydrogenase  glycerol  NADP, EC 1.1.1.72
   D-Glyceraldehyde + H+ + Nicotinamide adenine dinucleotide phosphate - reduced → Glycerol + Nicotinamide adenine dinucleotide phosphate  (cytosol)
   Genes: WP_058735813.1
2. D-Glyceraldehyde dehydrogenase, EC 1.2.1.3
   D-Glyceraldehyde + H2O + Nicotinamide adenine dinucleotide → (R)-Glycerate + 2 H+ + Nicotinamide adenine dinucleotide - reduced  (cytosol)
   Genes: WP_058736272.1
Subsystem: Glycerolipid metabolism

1. Peroxidase (multiple substrates), EC 1.11.1.7
   Hydrogen peroxide + Methanol → Formaldehyde + 2 H2O  (cytosol)
   Genes: WP_058735873.1
2. Aldehyde dehydrogenase  formaldehyde  NAD, EC 1.2.1.46
   Formaldehyde + H2O + Nicotinamide adenine dinucleotide → Formate + 2 H+ + Nicotinamide adenine dinucleotide - reduced  (cytosol)
   Genes: WP_058736272.1 or WP_058736782.1
Subsystem: Redox Metabolism

1. B alanine pyruvate aminotransferase, EC 2.6.1.18
   Beta-Alanine + Pyruvate ⇌ L-Alanine + Malonate semialdehyde  (cytosol)
Subsystem: beta-Alanine metabolism

1. Betaine-aldehyde dehydrogenase, EC 1.2.1.8
   Betaine aldehyde + H2O + Nicotinamide adenine dinucleotide → Glycine betaine + 2 H+ + Nicotinamide adenine dinucleotide - reduced  (cytosol)
   Genes: WP_058736730.1 or WP_058737492.1
Subsystem: Glycine, serine and threonine metabolism

1. Betaine-aldehyde dehydrogenase, EC 1.2.1.8
   Betaine aldehyde + H2O + Nicotinamide adenine dinucleotide phosphate → Glycine betaine + 2 H+ + Nicotinamide adenine dinucleotide phosphate - reduced  (cytosol)
   Genes: WP_058736730.1 or WP_058737492.1
Subsystem: Alternate Carbon and Nitrogen source, Amines and Polyamines Metabolism

1. Choline dehydrogenase, EC 1.1.1.1
   Choline + Nicotinamide adenine dinucleotide → Betaine aldehyde + H+ + Nicotinamide adenine dinucleotide - reduced  (cytosol)
   Genes: WP_058736800.1
Subsystem: Other Amino Acid Metabolism

1. Deoxyadenosine kinase, EC 2.7.1.76
   ATP + Deoxyadenosine → ADP + DAMP + H+  (cytosol)
Subsystem: Purine metabolism

1. DCTP deaminase, EC 3.5.4.13
   CTP + H+ + H2O → Ammonium + UTP  (cytosol)
   Genes: WP_058738148.1
Subsystem: Pyrimidine metabolism

1. Dihydroneopterin aldolase
   Dihydroneopterin → Glycolaldehyde + 2 Amino 4 hydroxy 6 hydroxymethyl 7 8 dihydropteridine  (cytosol)
2. Dihydropteroate synthase
   4-Aminobenzoate + 2 Amino 4 hydroxy 6 hydroxymethyl 7 8 dihydropteridine → Dihydropteroate + H2O  (cytosol)
   Genes: WP_082668126.1
Subsystem: Folate biosynthesis

1. DHORD3, EC 1.3.3.1
   (S)-Dihydroorotate + Menaquinone 6 ⇌ Orotate + Menaquinol 6  (cytosol)
   Genes: WP_058735691.1
Subsystem: UTP/CTP de novo Synthesis

1. GTP cyclohydrolase II
   GTP + 3 H2O → Formate + 2 H+ + Diphosphate + 2 5 Diamino 6 hydroxy 4 5 phosphoribosylamino pyrimidine  (cytosol)
   Genes: WP_058735411.1 or WP_058736981.1
2. Diaminohydroxyphosphoribosylaminopyrimidine deaminase
   H+ + H2O + 2 5 Diamino 6 hydroxy 4 5 phosphoribosylamino pyrimidine → 5-Amino-6-(5'-phosphoribosylamino)uracil + Ammonium  (cytosol)
   Genes: WP_082667783.1
Subsystem: Riboflavin metabolism

1. 6,7-dihydropteridine reductase, EC 1.5.1.34
   H+ + Nicotinamide adenine dinucleotide - reduced + 6,7-Dihydrobiopterin → Nicotinamide adenine dinucleotide + Tetrahydrobiopterin  (cytosol)
Subsystem: Tetrahydrobiopterin

1. Endoglucanase (beta-1,4 glc) (extracellular)
   124 H2O + Celluose (n=500 repeating units, beta-1,4 glc) → 125 Cellulose (n=4 repeating units)  (extracellular space)
   Genes: WP_082668041.1
Subsystem: Cellulose Metabolism

1. Formate dehydrogenase, EC 1.2.1.2
   Formate + Nicotinamide adenine dinucleotide → CO2 + Nicotinamide adenine dinucleotide - reduced  (cytosol)
   Genes: WP_058735765.1 and WP_058737068.1
Subsystem: Methane metabolism

1. Formate Dehydrogenase(Ferredoxin dependent)
   CO2 + H+ + Ferredoxin (reduced form 4:2) → Formate + Ferredoxin (oxidized form 4:2)  (cytosol)
   Genes: WP_058736675.1
Subsystem: Wood Ljungadhl Pathway

1. FMN reductase  NADPH dependent
   FMN + H+ + Nicotinamide adenine dinucleotide phosphate - reduced → Nicotinamide adenine dinucleotide phosphate + Flavin mononucleotide reduced  (cytosol)
Subsystem: Membrane bioenergetics

1. Ferredoxin---NADP+ reductase, EC 1.18.1.2
   H+ + Nicotinamide adenine dinucleotide phosphate + 2 Reduced ferredoxin ⇌ Nicotinamide adenine dinucleotide phosphate - reduced + 2 Oxidized ferredoxin  (cytosol)
2. Mehler reaction, EC 1.6.3.2
   H+ + Nicotinamide adenine dinucleotide phosphate - reduced + 0.5 O2 → H2O + Nicotinamide adenine dinucleotide phosphate  (cytosol)
   Genes: WP_058737507.1
Subsystem: Photosynthesis

1. FRDO, EC 1.18.1.2
   Nicotinamide adenine dinucleotide phosphate + Reduced ferredoxin ⇌ H+ + Nicotinamide adenine dinucleotide phosphate - reduced + Oxidized ferredoxin  (cytosol)
   Genes: WP_058735400.1 and WP_058735401.1
2. NADPHQR
   H+ + Nicotinamide adenine dinucleotide phosphate - reduced + Menaquinone 6 → Nicotinamide adenine dinucleotide phosphate + Menaquinol 6  (cytosol)
   Genes: WP_058737095.1
Subsystem: Respiratory chain

1. 4-aminobutyrate/glutamate antiport
   4-Aminobutanoate [cytosol] + L-Glutamate [extracellular space] ⇌ L-Glutamate [cytosol] + 4-Aminobutanoate [extracellular space]
Subsystem: Putative Transporters

1. Glycolate oxidase, EC 1.1.3.15
   Glycolate + O2 → Glyoxylate + Hydrogen peroxide  (cytosol)
   Genes: WP_058736794.1 and WP_058736795.1 and WP_058736796.1
2. Glyoxylate oxidase
   Glyoxylate + H2O + Nicotinamide adenine dinucleotide → 2 H+ + Nicotinamide adenine dinucleotide - reduced + Oxalate  (cytosol)
   Genes: WP_058736272.1
Subsystem: Glyoxylate and dicarboxylate metabolism

1. Glycolate dehydrogenase (NAD), EC 1.1.1.79
   Glyoxylate + H+ + Nicotinamide adenine dinucleotide - reduced → Glycolate + Nicotinamide adenine dinucleotide  (cytosol)
   Genes: WP_058736815.1
2. Glycolate dehydrogenase (NADP), EC 1.1.1.79
   Glyoxylate + H+ + Nicotinamide adenine dinucleotide phosphate - reduced → Glycolate + Nicotinamide adenine dinucleotide phosphate  (cytosol)
   Genes: WP_058736815.1
Subsystem: Glyoxylate Metabolism

1. Glyoxalase I; Ni-dependent, EC 4.4.1.5
   (R)-S-Lactoylglutathione ⇌ Reduced glutathione + Methylglyoxal  (cytosol)
   Genes: WP_058735096.1
Subsystem: Calvin cycle/Pentose phosphate pathway

1. Glutathione peridoxase, EC 1.11.1.9
   2 Reduced glutathione + Hydrogen peroxide → Oxidized glutathione + 2 H2O  (cytosol)
   Genes: WP_058735393.1 or WP_058737806.1
Subsystem: Glutathione metabolism

1. Alpha glucosidase, EC 3.2.1.20
   H2O + Maltose → 2 D-Glucose  (cytosol)
   Genes: WP_058736989.1
Subsystem: Starch and sucrose metabolism

1. Mannose 1 phosphate guanylyltransferase, EC 2.7.7.13
   GTP + H+ + D-Mannose 1-phosphate → GDP-D-mannose + Diphosphate  (cytosol)
   Genes: WP_058737989.1
Subsystem: Fructose and mannose metabolism

1. Myo Inositol 1 phosphate synthase, EC 5.5.1.4
   D-Glucose 6-phosphate → 1D-myo-Inositol 1-phosphate  (cytosol)
Subsystem: Inositol phosphate metabolism

1. Methylmalonate-semialdehyde dehydrogenase (propanol), EC 1.2.1.87
   Coenzyme A + Nicotinamide adenine dinucleotide + Propanal ⇌ H+ + Nicotinamide adenine dinucleotide - reduced + Propanoyl-CoA  (cytosol)
   Genes: WP_058737622.1
Subsystem: 1 2 Propanediol Catabolism

1. Methylmalonate-semialdehyde dehydrogenase (malonic semialdehyde), EC 1.2.1.27
   Coenzyme A + Malonate semialdehyde + Nicotinamide adenine dinucleotide → Acetyl-CoA + CO2 + Nicotinamide adenine dinucleotide - reduced  (cytosol)
   Genes: WP_058737622.1
Subsystem: Inositol Metabolism

1. (S)-Methylmalonate semialdehyde:NAD+ oxidoreductase (CoA-propanoylating), EC 1.2.1.27
   Coenzyme A + Nicotinamide adenine dinucleotide + (S)-Methylmalonate semialdehyde → CO2 + Nicotinamide adenine dinucleotide - reduced + Propanoyl-CoA  (cytosol)
Subsystem: Propanoate metabolism

1. MOTS
   Maltoheptaose → Maltooligosyltrehalose  (cytosol)
   Genes: WP_058735212.1
2. MOTH
   H2O + Maltooligosyltrehalose → Maltopentaose + Trehalose  (cytosol)
Subsystem: Sugar Metabolism

1. Nicotinate-mononucleotide adenylyltransferase, EC 6.3.5.1
   ATP + Deamino-NAD+ + L-Glutamine + H2O → AMP + L-Glutamate + H+ + Nicotinamide adenine dinucleotide + Diphosphate  (cytosol)
   Genes: WP_058735871.1
2. Nicotinamide ribonucleotide phosphohydrolase, EC 3.1.3.5
   H2O + NMN → Phosphate + N Ribosylnicotinamide C11H15N2O5  (cytosol)
Subsystem: NAD Metabolism

1. Ammomnium proton dissociation
   H+ + Ammonia ⇌ Ammonium  (cytosol)
   Genes: none (spontaneous)
Subsystem: Other

1. Nucleoside-triphosphatase (ATP), EC 3.6.4.9
   ATP + H2O → ADP + H+ + Phosphate  (cytosol)
   Genes: WP_058737683.1 or WP_058737799.1 or WP_082667875.1
2. ATP maintenance requirement, EC 3.6.1.15, 3.6.1.3, 3.6.1.5
   ATP + H2O → ADP + H+ + Phosphate  (cytosol)
   Genes: none (spontaneous)
Subsystem: Biomass and maintenance functions

1. L-Phenylalanine,tetrahydrobiopterin:oxygen oxidoreductase (4-hydroxylating) Phenylalanine, tyrosine and tryptophan biosynthesis EC:1.14.16.1
   O2 + L-Phenylalanine + Tetrahydrobiopterin → H2O + L-Tyrosine + 6,7-Dihydrobiopterin  (cytosol)
   Genes: WP_058735801.1
Subsystem: Homogentisate Pathway

1. PLIPA1E160, EC 3.1.1.32
   H2O + Phosphatidylethanolamine (dihexadecanoyl, n-C16:0) → 2-Acyl-sn-glycero-3-phosphoethanolamine (n-C16:0) + H+ + Hexadecanoate (n-C16:0)  (cytosol)
2. PLIPA1E180, EC 3.1.1.32
   H2O + Phosphatidylethanolamine (dioctadecanoyl, n-C18:0) → 2-Acyl-sn-glycero-3-phosphoethanolamine (n-C18:0) + H+ + Octadecanoate (n-C18:0)  (cytosol)
Subsystem: Fatty Acid Metabolism

1. Polyphosphate kinase
   ATP + Diphosphate → ADP + Inorganic triphosphate  (cytosol)
   Genes: WP_058736927.1 or WP_058736973.1
2. Polyphosphate kinase
   ATP + Phosphate → ADP + Diphosphate  (cytosol)
   Genes: WP_058736927.1
Subsystem: Respiration

1. Phosphoribosylformylglycinamidine synthase, EC 6.3.5.3
   ATP + N2-Formyl-N1-(5-phospho-D-ribosyl)glycinamide + L-Glutamine + H2O → ADP + 2-(Formamido)-N1-(5-phospho-D-ribosyl)acetamidine + L-Glutamate + 2 H+ + Phosphate  (cytosol)
   Genes: WP_058735923.1 and WP_058737741.1 and WP_082668101.1
2. Phosphoribosylaminoimidazole synthetase, EC 6.3.3.1
   ATP + 2-(Formamido)-N1-(5-phospho-D-ribosyl)acetamidine → ADP + 5-amino-1-(5-phospho-D-ribosyl)imidazole + H+ + Phosphate  (cytosol)
   Genes: WP_058737747.1
Subsystem: Nucleotides and nucleic acids

1. Sucrose phosphate synthase, EC 2.4.1.14
   D-Fructose 6-phosphate + UDPglucose → H+ + Sucrose 6-phosphate + UDP  (cytosol)
   Genes: WP_058737731.1
2. Sucrose-phosphate phosphatase, EC 3.1.3.24
   H2O + Sucrose 6-phosphate → Phosphate + Sucrose  (cytosol)
Subsystem: Glycogen and sucrose metabolism

1. Succinyl-coA reductase (NADPH), EC 1.2.1.76
   H+ + Nicotinamide adenine dinucleotide phosphate - reduced + Succinyl-CoA ⇌ Coenzyme A + Nicotinamide adenine dinucleotide phosphate + Succinic semialdehyde  (cytosol)
   Genes: WP_058736280.1
Subsystem: Oxidoreduction of electron transfer metabolites

1. Hydrogen peroxide reductase (thioredoxin), EC 1.11.1.16
   Hydrogen peroxide + Reduced thioredoxin → 2 H2O + Oxidized thioredoxin  (cytosol)
   Genes: WP_058737806.1 or (WP_058735549.1 and WP_058737986.1)
Subsystem: Cofactor and Prosthetic Group Metabolism